Generic genome-scale metabolic model of Homo sapiens (QuantitativeBiology/ai-hackathon-humangem): Carnitine shuttle (cytosolic)
Organism: Homo sapiens
57 reactions and 3 genes.

reaction | equation | compartment | EC | gene rule | PMID
MAR02591: Acetyl-CoA:carnitine O-acetyltransferase | CoA + O-acetylcarnitine ⇌ acetyl-CoA + L-carnitine | cytosol | 2.3.1.21 | CPT1A or CPT1C or CPT1B | 14598172, 2351134, 6361812, 8132483
MAR00159: carnitine O-palmitoyltransferase (butyryl-CoA) | butyryl-CoA + L-carnitine ⇌ CoA + O-butanoylcarnitine | cytosol | 2.3.1.21 | CPT1A or CPT1C or CPT1B | 12133002, 4475632, 5810070
MAR02594: carnitine O-palmitoyltransferase (O-propanoylcarnitine) | CoA + O-propanoylcarnitine ⇌ L-carnitine + propanoyl-CoA | cytosol | 2.3.1.21 | CPT1A or CPT1C or CPT1B | 12133002, 4475632, 5810070
MAR02599: palmitoyl-CoA:L-carnitine O-palmitoyltransferase | CoA + malonyl-carnitine ⇌ L-carnitine + malonyl-CoA | cytosol | 2.3.1.21 | CPT1A or CPT1C or CPT1B | 1735445, 1988962, 2355017, 6361812, 7892212
MAR02602: carnitine O-palmitoyltransferase (dodecanoylcarnitine) | CoA + dodecanoylcarnitine ⇌ lauroyl-CoA + L-carnitine | cytosol | 2.3.1.21 | CPT1A or CPT1C or CPT1B | 12828998, 9498103, 3955080
MAR02605: carnitine O-palmitoyltransferase (tridecanoylcarnitine) | CoA + tridecanoylcarnitine ⇌ L-carnitine + tridecanoyl-CoA | cytosol | 2.3.1.21 | CPT1A or CPT1C or CPT1B | -
MAR02608: carnitine O-palmitoyltransferase (tetradecanoylcarnitine) | CoA + tetradecanoylcarnitine ⇌ L-carnitine + myristoyl-CoA | cytosol | 2.3.1.21 | CPT1A or CPT1C or CPT1B | -
MAR02611: carnitine O-palmitoyltransferase ((9E)-tetradecenoyl-CoA) | (9E)-tetradecenoyl-CoA + L-carnitine ⇌ CoA + tetradecenoylcarnitine(5) | cytosol | 2.3.1.21 | CPT1A or CPT1C or CPT1B | -
MAR02614: carnitine O-palmitoyltransferase ((7Z)-tetradecenoyl-CoA) | (7Z)-tetradecenoyl-CoA + L-carnitine ⇌ CoA + tetradecenoylcarnitine(7) | cytosol | 2.3.1.21 | CPT1A or CPT1C or CPT1B | -
MAR02620: carnitine O-palmitoyltransferase (5-tetradecenoyl-CoA) | 5-tetradecenoyl-CoA + L-carnitine ⇌ CoA + tetradecenoylcarnitine(9) | cytosol | 2.3.1.21 | CPT1A or CPT1C or CPT1B | -
MAR02623: carnitine O-palmitoyltransferase (pentadecanoylcarnitine) | CoA + pentadecanoylcarnitine ⇌ L-carnitine + pentadecanoyl-CoA | cytosol | 2.3.1.21 | CPT1A or CPT1C or CPT1B | -
MAR02626: palmitoyl-CoA:L-carnitine O-palmitoyltransferase | CoA + L-palmitoylcarnitine ⇌ L-carnitine + palmitoyl-CoA | cytosol | 2.3.1.21 | CPT1A or CPT1C or CPT1B | 1735445, 1988962, 2355017, 6361812, 7892212, 14517221, 9691089, 11790793, 14711372, 11356169, 9344464
MAR02633: carnitine O-palmitoyltransferase (7-hexadecenoyl-CoA) | 7-hexadecenoyl-CoA + L-carnitine ⇌ CoA + hexadecenoylcarnitine(9) | cytosol | 2.3.1.21 | CPT1A or CPT1C or CPT1B | -
MAR02636: palmitoyl-CoA:L-carnitine O-palmitoyltransferase | CoA + palmitoleoyl-carnitine ⇌ L-carnitine + palmitoleoyl-CoA | cytosol | 2.3.1.21 | CPT1A or CPT1C or CPT1B | 1735445, 1988962, 2355017, 6361812, 7892212
MAR02642: carnitine O-palmitoyltransferase (heptadecanoylcarnitine) | CoA + heptadecanoylcarnitine ⇌ heptadecanoyl-CoA + L-carnitine | cytosol | 2.3.1.21 | CPT1A or CPT1C or CPT1B | -
MAR02648: carnitine O-palmitoyltransferase ((10Z)-heptadecenoyl-CoA) | (10Z)-heptadecenoyl-CoA + L-carnitine ⇌ CoA + heptadecenoylcarnitine(7) | cytosol | 2.3.1.21 | CPT1A or CPT1C or CPT1B | -
MAR02651: carnitine O-palmitoyltransferase (9-heptadecenoyl-CoA) | 9-heptadecenoyl-CoA + L-carnitine ⇌ CoA + heptadecenoylcarnitine(8) | cytosol | 2.3.1.21 | CPT1A or CPT1C or CPT1B | -
MAR02654: carnitine O-palmitoyltransferase (stearoylcarnitine) | CoA + stearoylcarnitine ⇌ L-carnitine + stearoyl-CoA | cytosol | 2.3.1.21 | CPT1A or CPT1C or CPT1B | -
MAR02657: carnitine O-palmitoyltransferase ((13Z)-octadecenoyl-CoA) | (13Z)-octadecenoyl-CoA + L-carnitine ⇌ CoA + octadecenoylcarnitine(5) | cytosol | 2.3.1.21 | CPT1A or CPT1C or CPT1B | -
MAR02660: carnitine O-palmitoyltransferase (octadecenoylcarnitine(7)) | CoA + (11Z)-octadecenoylcarnitine ⇌ cis-vaccenoyl-CoA + L-carnitine | cytosol | 2.3.1.21 | CPT1A or CPT1C or CPT1B | -
MAR02663: carnitine O-palmitoyltransferase (L-oleoylcarnitine) | CoA + L-oleoylcarnitine ⇌ L-carnitine + oleoyl-CoA | cytosol | 2.3.1.21 | CPT1A or CPT1C or CPT1B | 1735445, 1988962, 2355017, 6361812, 7892212
MAR02666: carnitine O-palmitoyltransferase ((9E)-octadecenoyl-CoA) | (9E)-octadecenoyl-CoA + L-carnitine ⇌ (9E)-octadecenoylcarnitine + CoA | cytosol | 2.3.1.21 | CPT1A or CPT1C or CPT1B | -
MAR02669: carnitine O-palmitoyltransferase ((7Z)-octadecenoyl-CoA) | (7Z)-octadecenoyl-CoA + L-carnitine ⇌ CoA + (7Z)-octadecenoylcarnitine | cytosol | 2.3.1.21 | CPT1A or CPT1C or CPT1B | -
MAR02672: carnitine O-palmitoyltransferase ((6Z,9Z)-octadecadienoyl-CoA) | (6Z,9Z)-octadecadienoyl-CoA + L-carnitine ⇌ (6Z,9Z)-octadecadienoylcarnitine + CoA | cytosol | 2.3.1.21 | CPT1A or CPT1C or CPT1B | -
MAR02675: carnitine O-palmitoyltransferase (nonadecanoylcarnitine) | CoA + nonadecanoylcarnitine ⇌ L-carnitine + nonadecanoyl-CoA | cytosol | 2.3.1.21 | CPT1A or CPT1C or CPT1B | -
MAR02678: carnitine O-palmitoyltransferase (eicosanoylcarnitine) | CoA + eicosanoylcarnitine ⇌ eicosanoyl-CoA + L-carnitine | cytosol | 2.3.1.21 | CPT1A or CPT1C or CPT1B | -
MAR02681: carnitine O-palmitoyltransferase ((13Z)-eicosenoyl-CoA) | (13Z)-eicosenoyl-CoA + L-carnitine ⇌ CoA + eicosenoylcarnitine(7) | cytosol | 2.3.1.21 | CPT1A or CPT1C or CPT1B | -
MAR02684: carnitine O-palmitoyltransferase ((11Z)-eicosenoyl-CoA) | (11Z)-eicosenoyl-CoA + L-carnitine ⇌ CoA + eicosenoylcarnitine(9) | cytosol | 2.3.1.21 | CPT1A or CPT1C or CPT1B | -
MAR02687: carnitine O-palmitoyltransferase (9-eicosenoyl-CoA) | 9-eicosenoyl-CoA + L-carnitine ⇌ CoA + eicosenoylcarnitine(11) | cytosol | 2.3.1.21 | CPT1A or CPT1C or CPT1B | -
MAR02690: carnitine O-palmitoyltransferase ((8Z,11Z)-eicosadienoyl-CoA) | (8Z,11Z)-eicosadienoyl-CoA + L-carnitine ⇌ (8Z,11Z)-eicosadienoylcarnitine + CoA | cytosol | 2.3.1.21 | CPT1A or CPT1C or CPT1B | -
MAR02693: carnitine O-palmitoyltransferase ((5Z,8Z,11Z)-eicosatrienoyl-CoA) | (5Z,8Z,11Z)-eicosatrienoyl-CoA + L-carnitine ⇌ (5Z,8Z,11Z)-eicosatrienoylcarnitine + CoA | cytosol | 2.3.1.21 | CPT1A or CPT1C or CPT1B | -
MAR02699: carnitine O-palmitoyltransferase (heneicosanoylcarnitine) | CoA + heneicosanoylcarnitine ⇌ heneicosanoyl-CoA + L-carnitine | cytosol | 2.3.1.21 | CPT1A or CPT1C or CPT1B | -
MAR02702: carnitine O-palmitoyltransferase (docosanoylcarnitine) | CoA + docosanoylcarnitine ⇌ docosanoyl-CoA + L-carnitine | cytosol | 2.3.1.21 | CPT1A or CPT1C or CPT1B | -
MAR02705: carnitine O-palmitoyltransferase ((13Z)-docosenoyl-CoA) | (13Z)-docosenoyl-CoA + L-carnitine ⇌ CoA + docosenoylcarnitine | cytosol | 2.3.1.21 | CPT1A or CPT1C or CPT1B | -
MAR02708: carnitine O-palmitoyltransferase ((11Z)-docosenoyl-CoA) | (11Z)-docosenoyl-CoA + L-carnitine ⇌ CoA + docosenoylcarnitine(11) | cytosol | 2.3.1.21 | CPT1A or CPT1C or CPT1B | -
MAR02711: carnitine O-palmitoyltransferase (octadecatrienoylcarnitine) | CoA + octadecatrienoylcarnitine ⇌ L-carnitine + linolenoyl-CoA | cytosol | 2.3.1.21 | CPT1A or CPT1C or CPT1B | -
MAR02714: carnitine O-palmitoyltransferase ((6Z,9Z,12Z,15Z)-octadecatetraenoyl-CoA) | (6Z,9Z,12Z,15Z)-octadecatetraenoyl-CoA + L-carnitine ⇌ (6Z,9Z,12Z,15Z)-octadecatetraenoylcarnitine + CoA | cytosol | 2.3.1.21 | CPT1A or CPT1C or CPT1B | -
MAR02717: carnitine O-palmitoyltransferase ((8Z,11Z,14Z,17Z)-eicosatetraenoyl-CoA) | (8Z,11Z,14Z,17Z)-eicosatetraenoyl-CoA + L-carnitine ⇌ (8Z,11Z,14Z,17Z)-eicosatetraenoylcarnitine + CoA | cytosol | 2.3.1.21 | CPT1A or CPT1C or CPT1B | -
MAR02720: carnitine O-palmitoyltransferase ((5Z,8Z,11Z,14Z,17Z)-eicosapentaenoyl-CoA) | (5Z,8Z,11Z,14Z,17Z)-eicosapentaenoyl-CoA + L-carnitine ⇌ (5Z,8Z,11Z,14Z,17Z)-eicosapentaenoylcarnitine + CoA | cytosol | 2.3.1.21 | CPT1A or CPT1C or CPT1B | -
MAR02726: carnitine O-palmitoyltransferase ((7Z,10Z,13Z,16Z,19Z)-docosapentaenoyl-CoA) | (7Z,10Z,13Z,16Z,19Z)-docosapentaenoyl-CoA + L-carnitine ⇌ (7Z,10Z,13Z,16Z,19Z)-docosapentaenoylcarnitine + CoA | cytosol | 2.3.1.21 | CPT1A or CPT1C or CPT1B | -
MAR02730: carnitine O-palmitoyltransferase ((4Z,7Z,10Z,13Z,16Z,19Z)-docosahexaenoyl-CoA) | (4Z,7Z,10Z,13Z,16Z,19Z)-docosahexaenoyl-CoA + L-carnitine ⇌ CoA + docosahexaenoylcarnitine | cytosol | 2.3.1.21 | CPT1A or CPT1C or CPT1B | -
MAR02733: carnitine O-palmitoyltransferase ((11Z,14Z,17Z)-eicosatrienoyl-CoA) | (11Z,14Z,17Z)-eicosatrienoyl-CoA + L-carnitine ⇌ (11Z,14Z,17Z)-eicosatrienoylcarnitine + CoA | cytosol | 2.3.1.21 | CPT1A or CPT1C or CPT1B | -
MAR02736: carnitine O-palmitoyltransferase (13,16,19-docosatrienoyl-CoA) | 13,16,19-docosatrienoyl-CoA + L-carnitine ⇌ 13,16,19-docosatrienoylcarnitine + CoA | cytosol | 2.3.1.21 | CPT1A or CPT1C or CPT1B | -
MAR02739: carnitine O-palmitoyltransferase (10,13,16,19-docosatetraenoyl-CoA) | 10,13,16,19-docosatetraenoyl-CoA + L-carnitine ⇌ 10,13,16,19-docosatetraenoylcarnitine + CoA | cytosol | 2.3.1.21 | CPT1A or CPT1C or CPT1B | -
MAR02742: palmitoyl-CoA:L-carnitine O-palmitoyltransferase | CoA + linoleic-carnitine ⇌ L-carnitine + linoleoyl-CoA | cytosol | 2.3.1.21 | CPT1A or CPT1C or CPT1B | 1735445, 1988962, 2355017, 6361812, 7892212
MAR02746: carnitine O-palmitoyltransferase (gamma-linolenoylcarnitine) | CoA + gamma-linolenoylcarnitine ⇌ gamma-linolenoyl-CoA + L-carnitine | cytosol | 2.3.1.21 | CPT1A or CPT1C or CPT1B | -
MAR02752: carnitine O-palmitoyltransferase (eicosatrienoylcarnitine) | CoA + eicosatrienoylcarnitine ⇌ dihomo-gamma-linolenoyl-CoA + L-carnitine | cytosol | 2.3.1.21 | CPT1A or CPT1C or CPT1B | -
MAR02755: palmitoyl-CoA:L-carnitine O-palmitoyltransferase | arachidonyl-carnitine + CoA ⇌ arachidonoyl-CoA + L-carnitine | cytosol | 2.3.1.21 | CPT1A or CPT1C or CPT1B | 1735445, 1988962, 2355017, 6361812, 7892212
MAR02759: carnitine O-palmitoyltransferase ((7Z,10Z,13Z,16Z)-docosatetraenoyl-CoA) | (7Z,10Z,13Z,16Z)-docosatetraenoyl-CoA + L-carnitine ⇌ CoA + docosatetraenoylcarnitine | cytosol | 2.3.1.21 | CPT1A or CPT1C or CPT1B | -
MAR02762: carnitine O-palmitoyltransferase ((4Z,7Z,10Z,13Z,16Z)-docosapentaenoyl-CoA) | (4Z,7Z,10Z,13Z,16Z)-docosapentaenoyl-CoA + L-carnitine ⇌ (4Z,7Z,10Z,13Z,16Z)-docosapentaenoylcarnitine + CoA | cytosol | 2.3.1.21 | CPT1A or CPT1C or CPT1B | -
MAR02768: carnitine O-palmitoyltransferase ((11Z,14Z)-eicosadienoyl-CoA) | (11Z,14Z)-eicosadienoyl-CoA + L-carnitine ⇌ CoA + eicosadienoylcarnitine | cytosol | 2.3.1.21 | CPT1A or CPT1B | -
MAR02771: carnitine O-palmitoyltransferase ((13Z,16Z)-docosadienoyl-CoA) | (13Z,16Z)-docosadienoyl-CoA + L-carnitine ⇌ (13Z,16Z)-docosadienoylcarnitine + CoA + H+ | cytosol | 2.3.1.21 | CPT1A or CPT1C or CPT1B | -
MAR02774: carnitine O-palmitoyltransferase (10,13,16-docosatrienoyl-CoA) | 10,13,16-docosatrienoyl-CoA + L-carnitine ⇌ 10,13,16-docosatrienoylcarnitine + CoA | cytosol | 2.3.1.21 | CPT1A or CPT1C or CPT1B | -
MAR02877: carnitine O-palmitoyltransferase (12,15,18,21-tetracosatetraenoyl-CoA) | 12,15,18,21-tetracosatetraenoyl-CoA + L-carnitine ⇌ 12,15,18,21-tetracosatetraenoylcarnitine + CoA | cytosol | 2.3.1.21 | CPT1A or CPT1C or CPT1B | -
MAR03032: Octanoyl-CoA:L-carnitine O-octanoyltransferase | CoA + L-octanoylcarnitine ⇌ L-carnitine + octanoyl-CoA | cytosol | 2.3.1.21 | CPT1A or CPT1C or CPT1B | 1735445, 1988962, 2355017, 6361812, 7892212
MAR03521: 4(R),8-dimethyl-nonanoyl-CoA to 4,8-dimethylnonanoylcarnitine conversion | 4(R),8-dimethyl-nonanoyl-CoA + L-carnitine ⇌ 4,8-dimethylnonanoylcarnitine + CoA | cytosol | - | - | -
MAR08419: 2(S),6-dimethyl-heptanoyl-CoA to 2,6-dimethylheptanoyl-carnitine conversion | 2(S),6-dimethyl-heptanoyl-CoA + L-carnitine ⇌ 2,6-dimethylheptanoyl-carnitine + CoA | cytosol | - | - | -

Genes: CPT1A, CPT1C, CPT1B